One subsystem of SRR9275122.asm1 (Gibbons-Lab/2021_microbiome_course_data), a genome-scale metabolic model of an organism or community that the file does not name: 15 reactions and 20 genes.
The model file names no subsystems; reactions are grouped by the subsystem or pathway that their identifiers have in BiGG, VMH, KEGG or MetaCyc, so a group may be only a fragment of its pathway.

reaction | equation | compartment | EC | gene rule | PMID
Glucose 6-phosphate dehydrogenase | D-Glucose 6-phosphate + NADP+ <-> 6-phospho-D-glucono-1,5-lactone + H+ + NADPH | cytosol | 1.1.1.363, 1.1.1.49 | k141_252_1 | -
6-phosphogluconolactonase | 6-phospho-D-glucono-1,5-lactone + H2O -> 6-Phospho-D-gluconate + H+ | cytosol | 3.1.1.31 | k141_114_2 or k141_159_23 or k141_184_7 or k141_252_1 or k141_587_20 | -
6-phosphogluconate dehydratase | 6-Phospho-D-gluconate -> 2-Dehydro-3-deoxy-D-gluconate 6-phosphate + H2O | cytosol | 4.2.1.12 | k141_394_6 | -
2-dehydro-3-deoxy-phosphogluconate aldolase | 2-Dehydro-3-deoxy-D-gluconate 6-phosphate -> Glyceraldehyde 3-phosphate + Pyruvate | cytosol | 4.1.2.14, 4.1.2.55 | k141_32_5 | -
Transaldolase | Glyceraldehyde 3-phosphate + Sedoheptulose 7-phosphate <-> D-Erythrose 4-phosphate + D-Fructose 6-phosphate | cytosol | 2.2.1.2 | k141_281_2 | -
Sedoheptulose 1,7-bisphosphate D-glyceraldehyde-3-phosphate-lyase | Sedoheptulose 1,7-bisphosphate <-> Dihydroxyacetone phosphate + D-Erythrose 4-phosphate | cytosol | 4.1.2.13 | k141_117_3 | -
Transketolase | D-Erythrose 4-phosphate + D-Xylulose 5-phosphate <-> D-Fructose 6-phosphate + Glyceraldehyde 3-phosphate | cytosol | 2.2.1.1 | k141_100_12 or k141_360_12 or (k141_360_11 and k141_360_12) | -
Transketolase | Alpha-D-Ribose 5-phosphate + D-Xylulose 5-phosphate <-> Glyceraldehyde 3-phosphate + Sedoheptulose 7-phosphate | cytosol | 2.2.1.1 | k141_100_12 or k141_360_12 or (k141_360_11 and k141_360_12) | -
Phosphofructokinase (s7p) | ATP + Sedoheptulose 7-phosphate -> ADP + H+ + Sedoheptulose 1,7-bisphosphate | cytosol | 2.7.1.11 | k141_233_8 or k141_404_12 | -
Sedoheptulose-bisphosphatase | H2O + Sedoheptulose 1,7-bisphosphate -> Phosphate + Sedoheptulose 7-phosphate | cytosol | 3.1.3.11, 3.1.3.37 | k141_74_9 | -
Phosphogluconate dehydrogenase | 6-Phospho-D-gluconate + NADP+ -> CO2 + NADPH + D-Ribulose 5-phosphate | cytosol | 1.1.1.351, 1.1.1.44 | k141_409_1 | -
Ribulose 5-phosphate 3-epimerase | D-Ribulose 5-phosphate <-> D-Xylulose 5-phosphate | cytosol | 5.1.3.1 | k141_495_8 | -
Ribose-5-phosphate isomerase | Alpha-D-Ribose 5-phosphate <-> D-Ribulose 5-phosphate | cytosol | 5.3.1.6 | k141_510_15 or k141_548_1 | -
Glucose 6 phosphate isomerase | D-Glucose 6-phosphate <-> Beta D glucose 6 phosphate | cytosol | 5.1.3.15, 5.3.1.9 | k141_317_15 | -
Beta-D-Glucose-6-phosphate NADP+ 1-oxoreductase | Beta D glucose 6 phosphate + NADP+ -> 6-phospho-D-glucono-1,5-lactone + H+ + NADPH | cytosol | 1.1.1.363, 1.1.1.49 | k141_252_1 | -

Subsystem: Pentose phosphate pathway